Shewanella_sp__A9_bc55__testmultiplegenomes_RAST_fbamodel_SEED_model (TheMEMOLab/SalmonMicrobialGenomeAtlas_SMGA): superpathway of chorismate metabolism
Organism: Shewanella sp.
5 reactions and 6 genes.
The model file names no subsystems; reactions are grouped by the subsystem or pathway that their identifiers have in BiGG, VMH, KEGG or MetaCyc, so a group may be only a fragment of its pathway.

reaction | equation | compartment | EC | gene rule | PMID
1,4-dihydroxy-2-naphthoate octaprenyltransferase | 1-4-Dihydroxy-2-naphthoate + Farnesylfarnesylgeraniol -> CO2 + PPi + 2-Demethylmenaquinol 8 | cytosol_0 | 2.5.1.74 | Shewanella_sp._A9_bc55__testmultiplegenomes.RAST.CDS.1375 | -
S-adenosylmethione:2-demthylmenaquinole methyltransferase (menaquinone 8) | S-Adenosyl-L-methionine + 2-Demethylmenaquinol 8 <-> S-Adenosyl-homocysteine + H+ + Menaquinol 8 | cytosol_0 | 2.1.1.163 | Shewanella_sp._A9_bc55__testmultiplegenomes.RAST.CDS.3717 | -
5 demethylubiquinone 8 methyltransferase | S-Adenosyl-L-methionine + 2-Octaprenyl-3-methyl-5-hydroxy-6-methoxy-1,4-benzoquinol <-> S-Adenosyl-homocysteine + H+ + Ubiquinol-8 | cytosol_0 | 2.1.1.64 | Shewanella_sp._A9_bc55__testmultiplegenomes.RAST.CDS.740 | -
2-Octaprenyl-6-methoxy-benzoquinol methylase | S-Adenosyl-L-methionine + 2-Octaprenyl-6-methoxy-1,4-benzoquinol <-> S-Adenosyl-homocysteine + H+ + 2-Octaprenyl3-methyl-6-methoxy- 1,4-benzoquinol | cytosol_0 | 2.1.1.201 | Shewanella_sp._A9_bc55__testmultiplegenomes.RAST.CDS.3717 | -
GTP 7,8-8,9-dihydrolase | H2O + GTP -> Formate + H+ + 7,8-Dihydroneopterin 3'-triphosphate | cytosol_0 | 3.5.4.16 | Shewanella_sp._A9_bc55__testmultiplegenomes.RAST.CDS.2914 or Shewanella_sp._A9_bc55__testmultiplegenomes.RAST.CDS.2915 or Shewanella_sp._A9_bc55__testmultiplegenomes.RAST.CDS.2692 | -